One subsystem of blankName (QuantitativeBiology/ai-hackathon-humangem), a genome-scale metabolic model of Homo sapiens: 16 reactions and 9 genes.

- H+ + lanosterol + NADPH -> 24,25-dihydrolanosterol + NADP+ in the cytosol. lanosterol delta24-reductase (EC 1.3.1.72), encoded by DHCR24.
- 24,25-dihydrolanosterol + H+ + NADPH + O2 -> 4,4-dimethyl-14alpha-hydroxymethyl-5alpha-cholesta-8-en-3beta-ol + H2O + NADP+ in the cytosol. MAR01536 (EC 1.14.13.70), encoded by CYP51A1.
- 4,4-dimethyl-14alpha-hydroxymethyl-5alpha-cholesta-8-en-3beta-ol + H+ + NADPH + O2 -> 4,4-dimethyl-14alpha-formyl-5alpha-cholesta-8-en-3beta-ol + 2 H2O + NADP+ in the cytosol. MAR01538 (EC 1.14.13.70), encoded by CYP51A1.
- 4,4-dimethyl-14alpha-formyl-5alpha-cholesta-8-en-3beta-ol + NADPH + O2 -> 4,4-dimethyl-5alpha-cholesta-8,14-dien-3-beta-ol + formate + H2O + NADP+ in the cytosol. MAR01539 (EC 1.14.13.70), encoded by CYP51A1.
- 4,4-dimethyl-5alpha-cholesta-8,14-dien-3-beta-ol + H+ + NADPH -> 4,4-dimethyl-5alpha-cholesta-8-en-3-beta-ol + NADP+ in the cytosol. MAR01540 (EC 1.3.1.70), encoded by LBR or TM7SF2. PMID 11111101.
- 4,4-dimethyl-5alpha-cholesta-8-en-3-beta-ol + H+ + NADPH + O2 -> 4alpha-hydroxymethyl-4beta-methyl-5alpha-cholesta-8-en-3beta-ol + H2O + NADP+ in the cytosol. MAR01543 (EC 1.14.13.72), encoded by MSMO1 or FAXDC2.
- 4alpha-hydroxymethyl-4beta-methyl-5alpha-cholesta-8-en-3beta-ol + H+ + NADPH + O2 -> 4alpha-formyl-4beta-methyl-5alpha-cholesta-8-en-3beta-ol + 2 H2O + NADP+ in the cytosol. MAR01544 (EC 1.14.13.72), encoded by MSMO1 or FAXDC2.
- 4alpha-formyl-4beta-methyl-5alpha-cholesta-8-en-3beta-ol + H+ + NADPH + O2 -> 4alpha-carboxy-4beta-methyl-5alpha-cholesta-8-en-3beta-ol + H2O + NADP+ in the cytosol. MAR01545 (EC 1.14.13.72), encoded by MSMO1 or FAXDC2.
- 4alpha-carboxy-4beta-methyl-5alpha-cholesta-8-en-3beta-ol + NADP+ -> 4alpha-methyl-5alpha-cholesta-8-en-3-one + CO2 + H+ + NADPH in the cytosol. MAR01546 (EC 1.1.1.170), encoded by NSDHL.
- 4alpha-methyl-5alpha-cholesta-8-en-3-one + H+ + NADPH -> 4alpha-methyl-cholesta-8-enol + NADP+ in the cytosol. MAR01547 (EC 1.1.1.270), encoded by HSD17B7.
- 4alpha-methyl-cholesta-8-enol + H+ + NADPH + O2 -> 4alpha-hydroxymethyl-5alpha-cholesta-8-en-3beta-ol + H2O + NADP+ in the cytosol. MAR01548 (EC 1.14.13.72), encoded by MSMO1 or FAXDC2.
- 4alpha-hydroxymethyl-5alpha-cholesta-8-en-3beta-ol + H+ + NADPH + O2 -> 4alpha-formyl-5alpha-cholesta-8-en-3beta-ol + 2 H2O + NADP+ in the cytosol. MAR01549 (EC 1.14.13.72), encoded by MSMO1 or FAXDC2.
- 4alpha-formyl-5alpha-cholesta-8-en-3beta-ol + H+ + NADPH + O2 -> 4alpha-carboxy-5alpha-cholesta-8-en-3beta-ol + H2O + NADP+ in the cytosol. MAR01550 (EC 1.14.13.72), encoded by MSMO1 or FAXDC2.
- 4alpha-carboxy-5alpha-cholesta-8-en-3beta-ol + NADP+ -> 5alpha-cholesta-8-en-3-one + CO2 + H+ + NADPH in the cytosol. MAR01551 (EC 1.1.1.170), encoded by NSDHL.
- 5alpha-cholesta-8-en-3-one + H+ + NADPH -> cholestenol + NADP+ in the cytosol. MAR01552 (EC 1.1.1.270), encoded by HSD17B7.
- cholestenol -> lathosterol in the cytosol. 5alpha-Cholest-7-en-3beta-ol delta7-delta8-isomerase (EC 5.3.3.5), encoded by EBP. PMID 11111101, 12133002, 4475632, 5810070.

Genes: DHCR24, CYP51A1, LBR, TM7SF2, MSMO1, FAXDC2, NSDHL, HSD17B7, EBP

Subsystem: Cholesterol biosynthesis 3 (Kandustch-Russell pathway)